Glutathione metabolism in Roseburia faecis (metagenomic species pangenome msp_0015)
Subsystem of Gut microbiome atlas model msp_0015, a genome-scale metabolic model of Roseburia faecis (metagenomic species pangenome msp_0015). It holds 4 reactions.
The model file names no subsystems; reactions are grouped by the subsystem or pathway that their identifiers have in BiGG, VMH, KEGG or MetaCyc, so a group may be only a fragment of its pathway.

1. Isocitrate:NADP+ oxidoreductase (decarboxylating), EC 1.1.1.42
   NADP + Isocitrate -> NADPH + CO2 + 2-Oxoglutarate  (cytosol)

2. glutathione hydralase (periplasmic), EC 2.3.2.2, 3.4.11.4
   H2O + GSH <-> L-Glutamate + Cys-Gly  (cytosol)

3. membrane alanyl aminopeptidase, EC 3.4.11.2, 3.4.11.1, 3.4.11.23, 3.4.13.3
   H2O + Cys-Gly <-> Glycine + L-Cysteine  (cytosol)

4. S-adenosylmethioninamine:cadaverine 3-aminopropyltransferase, EC 2.5.1.16
   S-Adenosylmethioninamine + Cadaverine -> H+ + 5-Methylthioadenosine + Aminopropylcadaverine  (cytosol)